Fatty acid biosynthesis in Fructilactobacillus fructivorans
Subsystem of Lactobacillus fructivorans strain ATCC 27394 (Tjmoutinho/Lactobacillus), a genome-scale metabolic model of Fructilactobacillus fructivorans. It holds 18 reactions and 6 genes.
The model file names no subsystems; reactions are grouped by the subsystem or pathway that their identifiers have in BiGG, VMH, KEGG or MetaCyc, so a group may be only a fragment of its pathway.

1. Dodecanoyl-[acyl-carrier protein]:malonyl-CoA C-acyltransferase(decarboxylating, oxoacyl- and enoyl-reducing), EC 1.3.1.9, 2.3.1.86
   NADH + 2 H+ + (2E)-Dodecenoyl-[acp] => NAD + Dodecanoyl-ACP  (cytosol)
   Genes: 1614_._11_._peg_._1496

2. dodecanoyl-[acyl-carrier-protein]:malonyl-[acyl-carrier-protein] C-acyltransferase (decarboxylating), EC 2.3.1.179, 2.3.1.180, 2.3.1.41
   Dodecanoyl-ACP + Malonyl-acyl-carrierprotein- => CO2 + 3-oxotetradecanoyl-acp + ACP  (cytosol)
   Genes: (1614_._11_._peg_._1499 or 1614_._11_._peg_._505) and (1614_._11_._peg_._1501 or 1614_._11_._peg_._501)

3. [Acyl-carrier-protein] acetyltransferase
   CoA + H+ + hexadecanoyl-acp <=> Palmitoyl-CoA + ACP  (cytosol)
   Genes: 1614_._11_._peg_._503

4. Malonyl-CoA:[acyl-carrier-protein] S-malonyltransferase, EC 2.3.1.39, 2.3.1.85, 2.3.1.86
   H+ + Malonyl-CoA + ACP <=> CoA + Malonyl-acyl-carrierprotein-  (cytosol)
   Genes: 1614_._11_._peg_._503

5. butyryl-[acyl-carrier protein]:malonyl-[acyl-carrier-protein] C-acyltransferase (decarboxylating), EC 2.3.1.179, 2.3.1.180, 2.3.1.41
   Butyryl-ACP + Malonyl-acyl-carrierprotein- => CO2 + 3-Oxohexanoyl-[acp] + ACP  (cytosol)
   Genes: (1614_._11_._peg_._1499 or 1614_._11_._peg_._505) and (1614_._11_._peg_._1501 or 1614_._11_._peg_._501)

6. acetyl-CoA:[acyl-carrier-protein] S-acetyltransferase, EC 2.3.1.179, 2.3.1.180, 2.3.1.38
   Acetyl-CoA + ACP <=> CoA + Acetyl-ACP  (cytosol)
   Genes: (1614_._11_._peg_._1499 or 1614_._11_._peg_._505) and (1614_._11_._peg_._1501 or 1614_._11_._peg_._501)

7. Acyl-[acyl-carrier-protein]:malonyl-[acyl-carrier-protein] C-acyltransferase (decarboxylating), EC 2.3.1.179, 2.3.1.180, 2.3.1.41
   Malonyl-acyl-carrierprotein- + Acetyl-ACP => CO2 + Acetoacetyl-ACP + ACP  (cytosol)
   Genes: (1614_._11_._peg_._1499 or 1614_._11_._peg_._505) and (1614_._11_._peg_._1501 or 1614_._11_._peg_._501)

8. hexanoyl-[acyl-carrier protein]:malonyl-[acyl-carrier-protein] C-acyltransferase (decarboxylating), EC 2.3.1.179, 2.3.1.180, 2.3.1.41
   H+ + Hexanoyl-ACP + Malonyl-acyl-carrierprotein- => CO2 + 3-oxooctanoyl-acp + ACP  (cytosol)
   Genes: (1614_._11_._peg_._1499 or 1614_._11_._peg_._505) and (1614_._11_._peg_._1501 or 1614_._11_._peg_._501)

9. Decanoyl-[acyl-carrier protein]:malonyl-[acyl-carrier-protein] C-acyltransferase (decarboxylating), EC 2.3.1.179, 2.3.1.180, 2.3.1.41
   Decanoyl-ACP + Malonyl-acyl-carrierprotein- => CO2 + 3-oxododecanoyl-acp + ACP  (cytosol)
   Genes: (1614_._11_._peg_._1499 or 1614_._11_._peg_._505) and (1614_._11_._peg_._1501 or 1614_._11_._peg_._501)

10. Tetradecanoyl-[acyl-carrier protein]:malonyl-[acyl-carrier-protein] C-acyltransferase (decarboxylating), EC 2.3.1.179, 2.3.1.180, 2.3.1.41
   Myristoyl-ACP + Malonyl-acyl-carrierprotein- => CO2 + 3-oxohexadecanoyl-acp + ACP  (cytosol)
   Genes: (1614_._11_._peg_._1499 or 1614_._11_._peg_._505) and (1614_._11_._peg_._1501 or 1614_._11_._peg_._501)

11. Octanoyl-[acyl-carrier protein]:malonyl-[acyl-carrier-protein] C-acyltransferase (decarboxylating), EC 2.3.1.179, 2.3.1.180, 2.3.1.41
   Octanoyl-ACP + Malonyl-acyl-carrierprotein- => CO2 + 3-oxodecanoyl-acp + ACP  (cytosol)
   Genes: (1614_._11_._peg_._1499 or 1614_._11_._peg_._505) and (1614_._11_._peg_._1501 or 1614_._11_._peg_._501)

12. Decanoyl-[acyl-carrier protein]:malonyl-CoA C-acyltransferase(decarboxylating, oxoacyl- and enoyl-reducing), EC 1.3.1.9, 2.3.1.86
   NADH + 2 H+ + (2E)-Decenoyl-[acp] => NAD + Decanoyl-ACP  (cytosol)
   Genes: 1614_._11_._peg_._1496

13. Butyryl-[acyl-carrier protein]:malonyl-CoA C-acyltransferase(decarboxylating, oxoacyl- and enoyl-reducing), EC 1.3.1.9, 2.3.1.86
   NADH + 2 H+ + But-2-enoyl-[acyl-carrier protein] => NAD + Butyryl-ACP  (cytosol)
   Genes: 1614_._11_._peg_._1496

14. rxn07579, EC 1.3.1.-, 1.3.1.9
   NADH + H+ + (2E)-Octadecenoyl-[acp] <=> NAD + Stearoyl-[acyl-carrier protein]  (cytosol)
   Genes: 1614_._11_._peg_._1496

15. Octanoyl-[acyl-carrier protein]:malonyl-CoA C-acyltransferase(decarboxylating, oxoacyl- and enoyl-reducing), EC 1.3.1.9, 2.3.1.86
   NADH + H+ + (2E)-Octenoyl-[acp] => NAD + Octanoyl-ACP  (cytosol)
   Genes: 1614_._11_._peg_._1496

16. Hexadecanoyl-[acyl-carrier protein]:malonyl-CoA C-acyltransferase(decarboxylating, oxoacyl- and enoyl-reducing), EC 1.3.1.9, 2.3.1.86
   NADH + H+ + (2E)-Hexadecenoyl-[acp] => NAD + hexadecanoyl-acp  (cytosol)
   Genes: 1614_._11_._peg_._1496

17. Tetradecanoyl-[acyl-carrier protein]:malonyl-CoA C-acyltransferase(decarboxylating, oxoacyl- and enoyl-reducing), EC 1.3.1.9, 2.3.1.86
   NADH + 2 H+ + (2E)-Tetradecenoyl-[acp] => NAD + Myristoyl-ACP  (cytosol)
   Genes: 1614_._11_._peg_._1496

18. Hexanoyl-[acyl-carrier protein]:malonyl-CoA C-acyltransferase(decarboxylating, oxoacyl- and enoyl-reducing), EC 1.3.1.9, 2.3.1.86
   NADH + H+ + (2E)-Hexenoyl-[acp] => NAD + Hexanoyl-ACP  (cytosol)
   Genes: 1614_._11_._peg_._1496